N-glycan metabolism in Homo sapiens
Subsystem of model_modified (SysBioChalmers/EnzymeConstrained_humanModels), a genome-scale metabolic model of Homo sapiens. It holds 101 reactions and 61 genes.

- PPi + trans,trans,cis-geranyl-geranyl-pp ⇌ dimethylallyl-PP + farnesyl-PP in the cytosol. (2E, 6E)-Farnesyl Diphosphate Synthase (EC 2.5.1.10), encoded by GGPS1 or FDPS. PMID 9741684, 9054372.
- isopentenyl-pPP + 17.6 trans,trans,cis-geranyl-geranyl-pp → 0.1 dehydrodolichol-diphosphate + 17.6 PPi in the cytosol. HMR_7254 (EC 2.5.1.87), encoded by DHDDS.
- dehydrodolichol-diphosphate → dolichyl-diphosphate in the cytosol. HMR 7255, no gene assigned.
- dolichyl-diphosphate + H2O → dolichyl-phosphate + Pi in the cytosol. Dolichyl-Diphosphate Phosphohydrolase (EC 3.6.1.43), encoded by DOLPP1.
- dolichyl-phosphate + UDP-N-acetylglucosamine → N-acetyl-D-glucosaminyldiphosphodolichol + UMP in the cytosol. HMR_7264 (EC 2.7.8.15), encoded by DPAGT1.
- N-acetyl-D-glucosaminyldiphosphodolichol + UDP-N-acetylglucosamine → N,N-chitobiosyldiphosphodolichol + UDP in the cytosol. HMR_7265 (EC 2.4.1.141), encoded by ALG13 or ALG14.
- GDP-mannose + N,N-chitobiosyldiphosphodolichol → beta-D-mannosyldiacetylchitobiosyldiphosphodolichol + GDP in the cytosol. HMR_7266 (EC 2.4.1.142), encoded by ALG1.
- beta-D-mannosyldiacetylchitobiosyldiphosphodolichol + GDP-mannose → alpha-D-mannosyl-beta-D-mannosyl-diacetylchitobiosyldiphosphodolichol + GDP in the cytosol. HMR_7267 (EC 2.4.1.132), encoded by ALG2.
- alpha-D-mannosyl-beta-D-mannosyl-diacetylchitobiosyldiphosphodolichol + GDP-mannose → G00005 + GDP in the cytosol. HMR_7268 (EC 2.4.1.257), encoded by ALG2.
- G00005 + GDP-mannose → G10526 + GDP in the cytosol. HMR_7269 (EC 2.4.1.131), encoded by ALG11.
- G10526 + GDP-mannose → G00006 + GDP in the cytosol. HMR_7270 (EC 2.4.1.131), encoded by ALG11.
- 0.1 beta-D-mannosyldiacetylchitobiosyldiphosphodolichol + GDP-mannose → 0.1 alpha-D-mannosyl-beta-D-mannosyl-diacetylchitobiosyldiphosphodolichol + GDP + H+ in the cytosol. Glycolipid 1, 3-Alpha-D-Mannosyltransferase (Liver) (EC 2.4.1.132), encoded by ALG2.
- GDP-mannose + 0.1 N,N-chitobiosyldiphosphodolichol → 0.1 beta-D-mannosyldiacetylchitobiosyldiphosphodolichol + GDP + H+ in the cytosol. GDPmannose:Chitobiosyldiphosphodolichol Beta-D-Mannosyltransferase (Liver) (EC 2.4.1.142), encoded by ALG1.
- dolichyl-phosphate + GDP-mannose → dolichyl-phosphate-D-mannose + GDP in the cytosol. HMR_7271 (EC 2.4.1.83), encoded by DPM1 and DPM2 and DPM3.
- dolichyl-phosphate + UDP-glucose → UDP + dolichyl-D-glucosyl-phosphate in the cytosol. UDPglucose:Dolichyl-Phosphate Beta-D-Glucosyltransferase (Liver) (EC 2.4.1.117), encoded by ALG5. PMID 8280060.
- CTP + dolichol → CDP + dolichyl-phosphate in the cytosol. HMR_7263 (EC 2.7.1.108), encoded by DOLK.
- dolichyl-phosphate-D-mannose + G00006 → dolichyl-phosphate + G10595 in the endoplasmic reticulum. HMR_7274 (EC 2.4.1.258), encoded by ALG3.
- dolichyl-phosphate + H2O → dolichol + Pi in the endoplasmic reticulum. HMR_7261 (EC 2.4.1.256), encoded by ALG10.
- dolichyl-phosphate + UDP-glucose → dolichyl-D-glucosyl-phosphate + UDP in the endoplasmic reticulum. UDPglucose:Dolichyl-Phosphate Beta-D-Glucosyltransferase (EC 2.4.1.117), encoded by ALG5.
- dolichyl-D-glucosyl-phosphate + G00007 → dolichyl-phosphate + G10598 in the endoplasmic reticulum. HMR_7279 (EC 2.4.1.267), encoded by ALG6.
- dolichyl-D-glucosyl-phosphate + G10598 → dolichyl-phosphate + G10599 + 10 H+ in the endoplasmic reticulum. HMR_7280 (EC 2.4.1.265), encoded by ALG8.
- dolichyl-D-glucosyl-phosphate + G10599 → (Glc)3 (GlcNAc)2 (Man)9 (PP-Dol)1 + dolichyl-phosphate + 10 H+ in the endoplasmic reticulum. HMR_7281 (EC 2.4.1.256), encoded by ALG10 or ALG10B.
- (Glc)3 (GlcNAc)2 (Man)9 (PP-Dol)1 + L-asparagine → (alpha-D-Glucosyl)3-(alpha-D-mannosyl)8-beta-D-mannosyl-diacetylchitobiosyl-L-asparagine (protein) + dolichyl-diphosphate in the endoplasmic reticulum. HMR_7285 (EC 2.4.99.18), encoded by RPN2 and DAD1 and STT3A and RPN1 and DDOST.
- (alpha-D-Glucosyl)3-(alpha-D-mannosyl)8-beta-D-mannosyl-diacetylchitobiosyl-L-asparagine (protein) + H2O → (alpha-D-Glucosyl)2-(alpha-D-mannosyl)8-beta-D-mannosyl-diacetylchitobiosyl-L-asparagine (protein) + glucose in the endoplasmic reticulum. HMR_7286 (EC 3.2.1.106), encoded by MOGS.
- (alpha-D-Glucosyl)2-(alpha-D-mannosyl)8-beta-D-mannosyl-diacetylchitobiosyl-L-asparagine (protein) + H2O → (alpha-D-Glucosyl)-(alpha-D-mannosyl)8-beta-D-mannosyl-diacetylchitobiosyl-L-asparagine (protein) + glucose in the endoplasmic reticulum. HMR_7287 (EC 3.2.1.84), encoded by GANAB.
- (alpha-D-Glucosyl)-(alpha-D-mannosyl)8-beta-D-mannosyl-diacetylchitobiosyl-L-asparagine (protein) + H2O → glucosyl-(alpha-D-mannosyl)7-beta-D-mannosyl-diacetylchitobiosyl-L-asparagine, isoform C (protein) + mannose in the endoplasmic reticulum. HMR_7288, no gene assigned.
- glucosyl-(alpha-D-mannosyl)7-beta-D-mannosyl-diacetylchitobiosyl-L-asparagine, isoform C (protein) + H2O → glucosyl-(alpha-D-mannosyl)6-beta-D-mannosyl-diacetylchitobiosyl-L-asparagine (protein) + mannose in the endoplasmic reticulum. HMR_7291 (EC 3.2.1.113), encoded by MAN1A1 or MAN1B1 or MAN1A2.
- (alpha-D-Glucosyl)-(alpha-D-mannosyl)8-beta-D-mannosyl-diacetylchitobiosyl-L-asparagine (protein) + H2O → glucosyl-(alpha-D-mannosyl)7-beta-D-mannosyl-diacetylchitobiosyl-L-asparagine, isoform B (protein) + mannose in the endoplasmic reticulum. HMR_7289 (EC 3.2.1.113), encoded by MAN1A1 or MAN1B1 or MAN1A2.
- (alpha-D-Glucosyl)-(alpha-D-mannosyl)8-beta-D-mannosyl-diacetylchitobiosyl-L-asparagine (protein) + H2O → (alpha-D-mannosyl)8-beta-D-mannosyl-diacetylchitobiosyl-L-asparagine (protein) + glucose in the endoplasmic reticulum. HMR_7290, no gene assigned.
- (alpha-D-mannosyl)8-beta-D-mannosyl-diacetylchitobiosyl-L-asparagine (protein) + H2O → (alpha-D-mannosyl)7-beta-D-mannosyl-diacetylchitobiosyl-L-asparagine, isoform B (protein) + mannose in the endoplasmic reticulum. HMR_7293 (EC 3.2.1.113), encoded by MAN1A1 or MAN1B1 or MAN1A2.
- dolichyl-diphosphate + H2O → dolichyl-phosphate + Pi in the endoplasmic reticulum. HMR_8691, encoded by DOLPP1.
- 0.1 dolichyl-D-glucosyl-phosphate + 0.1 G10599 → 0.1 (Glc)3 (GlcNAc)2 (Man)9 (PP-Dol)1 + 0.1 dolichyl-phosphate + H+ in the endoplasmic reticulum. Dolichyl-Phosphate-Glucose-Glycolipid Alpha-Glucosyltransferase (Liver), encoded by ALG8.
- 0.1 dolichyl-D-glucosyl-phosphate + 0.1 G10598 → 0.1 dolichyl-phosphate + 0.1 G10599 + H+ in the endoplasmic reticulum. Dolichyl-Phosphate-Glucose-Glycolipid Alpha-Glucosyltransferase (Liver) (EC 2.7.1.108), encoded by ALG6.
- dolichyl-phosphate-D-mannose + G10595 → dolichyl-phosphate + G10596 in the endoplasmic reticulum. HMR_7275 (EC 2.4.1.259), encoded by ALG9.
- dolichyl-phosphate-D-mannose + G10596 → dolichyl-phosphate + G10597 in the endoplasmic reticulum. HMR_7276 (EC 2.4.1.260), encoded by ALG12.
- dolichyl-phosphate-D-mannose + G10597 → dolichyl-phosphate + G00007 in the endoplasmic reticulum. HMR_7277 (EC 2.4.1.261), encoded by ALG9.
- (alpha-D-mannosyl)8-beta-D-mannosyl-diacetylchitobiosyl-L-asparagine (protein) + H2O → (alpha-D-mannosyl)7-beta-D-mannosyl-diacetylchitobiosyl-L-asparagine, isoform A (protein) + mannose in the Golgi apparatus. HMR_7308 (EC 3.2.1.113), encoded by MAN1A1 or MAN1B1 or MAN1A2.
- (alpha-D-mannosyl)7-beta-D-mannosyl-diacetylchitobiosyl-L-asparagine, isoform A (protein) + H2O → (alpha-D-mannosyl)6-beta-D-mannosyl-diacetylchitobiosyl-L-asparagine (protein) (A) + mannose in the Golgi apparatus. HMR_7310 (EC 3.2.1.113), encoded by MAN1A1 or MAN1B1 or MAN1A2.
- (alpha-D-mannosyl)6-beta-D-mannosyl-diacetylchitobiosyl-L-asparagine (protein) (A) + H2O → (alpha-D-mannosyl)5-beta-D-mannosyl-diacetylchitobiosyl-L-asparagine (protein) (C) + mannose in the Golgi apparatus. HMR_7315 (EC 3.2.1.113), encoded by MAN1A1 or MAN1B1 or MAN1A2.
- (alpha-D-mannosyl)5-beta-D-mannosyl-diacetylchitobiosyl-L-asparagine (protein) (C) + H2O → (alpha-D-mannosyl)4-beta-D-mannosyl-diacetylchitobiosyl-L-asparagine (protein) + mannose in the Golgi apparatus. HMR_7320 (EC 3.2.1.113), encoded by MAN1A1 or MAN1B1 or MAN1A2.
- (alpha-D-mannosyl)4-beta-D-mannosyl-diacetylchitobiosyl-L-asparagine (protein) + UDP-N-acetylglucosamine → H+ + nm4masn + UDP in the Golgi apparatus. HMR_7323 (EC 2.4.1.101), encoded by MGAT1.
- 2 H2O + nm4masn → 2 mannose + nm2masn in the Golgi apparatus. HMR_7324 (EC 3.2.1.114), encoded by MAN2A1 or MAN2A2.
- nm2masn + UDP-N-acetylglucosamine → H+ + n2m2masn + UDP in the Golgi apparatus. HMR_7325 (EC 2.4.1.143), encoded by MGAT2.
- n2m2masn + UDP-N-acetylglucosamine → H+ + n2m2nmasn + UDP in the Golgi apparatus. HMR_7326 (EC 2.4.1.144), encoded by MGAT3.
- n2m2masn + UDP-N-acetylglucosamine → G00020 + UDP in the Golgi apparatus. HMR_7327 (EC 2.4.1.145), encoded by MGAT4B.
- G00020 + UDP-N-acetylglucosamine → G00021 + UDP in the Golgi apparatus. HMR 7328 (EC 2.4.1.155), encoded by MGAT5.
- GDP-L-fucose + n2m2masn → fn2m2masn + GDP + H+ in the Golgi apparatus. HMR_7332 (EC 2.4.1.68), encoded by FUT8.
- fn2m2masn + 2 UDP-galactose → 2 H+ + l2fn2m2masn + 2 UDP in the Golgi apparatus. HMR_7333 (EC 2.4.1.38), encoded by B4GALT1 or B4GALT2 or B4GALT5 or B4GALT3.
- 2 CMP-N-acetylneuraminate + l2fn2m2masn → 2 CMP + 2 H+ + PA6 in the Golgi apparatus. HMR_7334 (EC 2.4.99.1), encoded by ST6GAL1.
- n2m2masn + UDP-N-acetylglucosamine → H+ + n3m2masn + UDP in the Golgi apparatus. HMR_8693 (EC 2.4.1.145), encoded by MGAT4B.
- n3m2masn + UDP-N-acetylglucosamine → H+ + n4m2masn + UDP in the Golgi apparatus. HMR_8694 (EC 2.4.1.155), encoded by MGAT5.
- (alpha-D-mannosyl)7-beta-D-mannosyl-diacetylchitobiosyl-L-asparagine, isoform A (protein) + H2O → (alpha-D-mannosyl)6-beta-D-mannosyl-diacetylchitobiosyl-L-asparagine (protein) (C) + mannose in the Golgi apparatus. HMR_7313 (EC 3.2.1.113), encoded by MAN1A1 or MAN1B1 or MAN1A2.
- (alpha-D-mannosyl)6-beta-D-mannosyl-diacetylchitobiosyl-L-asparagine (protein) (C) + H2O → (alpha-D-mannosyl)5-beta-D-mannosyl-diacetylchitobiosyl-L-asparagine (protein) (C) + mannose in the Golgi apparatus. HMR_7319 (EC 3.2.1.113), encoded by MAN1A1 or MAN1B1 or MAN1A2.
- (alpha-D-mannosyl)8-beta-D-mannosyl-diacetylchitobiosyl-L-asparagine (protein) + H2O → (alpha-D-mannosyl)7-beta-D-mannosyl-diacetylchitobiosyl-L-asparagine, isoform C (protein) + mannose in the Golgi apparatus. HMR_7309 (EC 3.2.1.113), encoded by MAN1A1 or MAN1B1 or MAN1A2.
- (alpha-D-mannosyl)7-beta-D-mannosyl-diacetylchitobiosyl-L-asparagine, isoform C (protein) + H2O → (alpha-D-mannosyl)6-beta-D-mannosyl-diacetylchitobiosyl-L-asparagine (protein) (C) + mannose in the Golgi apparatus. HMR_7314 (EC 3.2.1.113), encoded by MAN1A1 or MAN1B1 or MAN1A2.
- (alpha-D-mannosyl)7-beta-D-mannosyl-diacetylchitobiosyl-L-asparagine, isoform B (protein) + H2O → (alpha-D-mannosyl)6-beta-D-mannosyl-diacetylchitobiosyl-L-asparagine (protein) (B1) + mannose in the Golgi apparatus. HMR_7311 (EC 3.2.1.113), encoded by MAN1A1 or MAN1B1 or MAN1A2.
- (alpha-D-mannosyl)6-beta-D-mannosyl-diacetylchitobiosyl-L-asparagine (protein) (B1) + H2O → (alpha-D-mannosyl)5-beta-D-mannosyl-diacetylchitobiosyl-L-asparagine (protein) (B1) + mannose in the Golgi apparatus. HMR_7316 (EC 3.2.1.113), encoded by MAN1A1 or MAN1B1 or MAN1A2.
- (alpha-D-mannosyl)5-beta-D-mannosyl-diacetylchitobiosyl-L-asparagine (protein) (B1) + H2O → (alpha-D-mannosyl)4-beta-D-mannosyl-diacetylchitobiosyl-L-asparagine (protein) + mannose in the Golgi apparatus. HMR_7321 (EC 3.2.1.113), encoded by MAN1A1 or MAN1B1 or MAN1A2.
- (alpha-D-mannosyl)7-beta-D-mannosyl-diacetylchitobiosyl-L-asparagine, isoform B (protein) + H2O → (alpha-D-mannosyl)6-beta-D-mannosyl-diacetylchitobiosyl-L-asparagine (protein) (B2) + mannose in the Golgi apparatus. HMR_7312 (EC 3.2.1.113), encoded by MAN1A1 or MAN1B1 or MAN1A2.
- (alpha-D-mannosyl)6-beta-D-mannosyl-diacetylchitobiosyl-L-asparagine (protein) (B2) + H2O → (alpha-D-mannosyl)5-beta-D-mannosyl-diacetylchitobiosyl-L-asparagine (protein) (B1) + mannose in the Golgi apparatus. HMR_7317 (EC 3.2.1.113), encoded by MAN1A1 or MAN1B1 or MAN1A2.
- (alpha-D-mannosyl)6-beta-D-mannosyl-diacetylchitobiosyl-L-asparagine (protein) (B2) + H2O → (alpha-D-mannosyl)5-beta-D-mannosyl-diacetylchitobiosyl-L-asparagine (protein) (B2) + mannose in the Golgi apparatus. HMR_7318 (EC 3.2.1.113), encoded by MAN1A1 or MAN1B1 or MAN1A2.
- (alpha-D-mannosyl)5-beta-D-mannosyl-diacetylchitobiosyl-L-asparagine (protein) (B2) + H2O → (alpha-D-mannosyl)4-beta-D-mannosyl-diacetylchitobiosyl-L-asparagine (protein) + mannose in the Golgi apparatus. HMR_7322 (EC 3.2.1.113), encoded by MAN1A1 or MAN1B1 or MAN1A2.
- H2O + PA6 → 6-deoxy-L-galactose + de-Fuc form of PA6 in the extracellular. HMR_7580 (EC 3.2.1.51), encoded by FUCA2 or FUCA1.
- H2O + PA6 → 6-deoxy-L-galactose + de-Fuc form of PA6 in the lysosome. HMR_7582 (EC 3.2.1.51), encoded by FUCA2 or FUCA1.
- de-Fuc form of PA6 + H2O → L-asparagine + de-Fuc form of PA6 (wo peptide linkage) in the lysosome. HMR_7574 (EC 3.5.1.26), encoded by AGA.
- de-Fuc form of PA6 (wo peptide linkage) + H2O → de-Fuc, GlcNAc removed PA6 (wo peptide linkage) + N-acetylglucosamine in the lysosome. HMR_7575 (EC 3.2.1.96), encoded by ENGASE.
- de-Fuc, GlcNAc removed PA6 (wo peptide linkage) + 2 H2O → l2n2m2mn + 2 N-acetylneuraminate in the lysosome. HMR_7576 (EC 3.4.16.5, 3.2.1.18, 3.2.1.23), encoded by CTSA or NEU3 or GLB1 or NEU1.
- 2 H2O + l2n2m2mn → 2 galactose + n2m2mn in the lysosome. HMR_7577 (EC 3.1.6.4, 3.2.1.18, 3.2.1.23, 3.4.16.5), encoded by CTSA and GALNS and GLB1 and NEU1.
- 2 H2O + n2m2mn → (alpha-D-mannosyl)2-beta-D-mannosyl-N-acetylglucosamine + 2 N-acetylglucosamine in the lysosome. HMR_7578 (EC 3.2.1.52), encoded by HEXB or HEXD or HEXA.
- (alpha-D-mannosyl)2-beta-D-mannosyl-N-acetylglucosamine + 2 H2O → beta-1,4-mannose-N-acetylglucosamine + 2 mannose in the lysosome. HMR_7428 (EC 3.2.1.24), encoded by MAN2B2 or MAN2B1 or MAN2C1.
- beta-1,4-mannose-N-acetylglucosamine + H2O → mannose + N-acetylglucosamine in the lysosome. HMR_7429 (EC 3.2.1.25), encoded by MANBA.
- H2O + n2m2nmasn → L-asparagine + n2m2nm in the lysosome. HMR_7585 (EC 3.5.1.26), encoded by AGA.
- H2O + n2m2nm → n2m2nmn + N-acetylglucosamine in the lysosome. HMR_7586, encoded by ENGASE.
- 3 H2O + n2m2nmn → (alpha-D-mannosyl)2-beta-D-mannosyl-N-acetylglucosamine + 3 N-acetylglucosamine in the lysosome. HMR_7587 (EC 3.2.1.52), encoded by HEXB or HEXD or HEXA.
- 0.1 dolichyl-phosphate-D-mannose + 0.1 G00006 → 0.1 dolichyl-phosphate + H+ + 0.1 (Alpha-D-Mannosyl)5-Beta-D-Mannosyl-Diacetylchitobiosyldiphosphodolichol, Human Liver Homolog in the endoplasmic reticulum. Dolichol-Phosphate Phosphohydrolase, Human (Liver) (EC 3.1.3.51), no gene assigned. PMID 11425794.
- 0.1 dolichyl-phosphate-D-mannose + 0.1 (Alpha-D-Mannosyl)5-Beta-D-Mannosyl-Diacetylchitobiosyldiphosphodolichol, Human Liver Homolog → 0.1 dolichyl-phosphate + H+ + 0.1 (Alpha-D-Mannosyl)6-Beta-D-Mannosyl-Diacetylchitobiosyldiphosphodolichol, Human Liver Homolog in the endoplasmic reticulum. Dolichyl-Phosphate D-Mannosyltransferase (Liver) (EC 2.4.1.83), encoded by DPM1 and DPM2 and DPM3. PMID 11420690.
- 0.1 dolichyl-phosphate-D-mannose + 0.1 (Alpha-D-Mannosyl)6-Beta-D-Mannosyl-Diacetylchitobiosyldiphosphodolichol, Human Liver Homolog → 0.1 dolichyl-phosphate + H+ + 0.1 (Alpha-D-Mannosyl)7-Beta-D-Mannosyl-Diacetylchitobiosyldiphosphodolichol, Human Liver Homolog in the endoplasmic reticulum. Dolichyl-Phosphate-Mannose-Glycolipid Alpha-Mannosyltransferase (Liver) (EC 2.4.1.130), encoded by ALG3.
- GDP-mannose + 0.1 N,N-Diacetylchitobiosyldiphosphodolichol, Human Uterine Homolog → GDP + H+ + 0.1 Beta-D-Mannosyldiacetylchitobiosyldiphosphodolichol, Human Uterine Homolog in the cytosol. GDPmannose:Chitobiosyldiphosphodolichol Beta-D-Mannosyltransferase (Uterus) (EC 2.4.1.142), encoded by ALG1.
- GDP-mannose + 0.1 Beta-D-Mannosyldiacetylchitobiosyldiphosphodolichol, Human Uterine Homolog → GDP + H+ + 0.1 Alpha-D-Mannosyl-Beta-D-Mannosyl-Diacylchitobiosyldiphosphodolichol, Human Uterine Homolog in the cytosol. Glycolipid 1, 3-Alpha-D-Mannosyltransferase (Uterus) (EC 2.4.1.132), encoded by ALG2.
- GDP-mannose + 0.1 Alpha-D-Mannosyl-Beta-D-Mannosyl-Diacylchitobiosyldiphosphodolichol, Human Uterine Homolog → GDP + H+ + 0.1 (Alpha-D-Mannosyl)2-Beta-D-Mannosyl-Diacetylchitobiosyldiphosphodolichol, Human Uterine Homolog in the cytosol. Glycolipid 1, 6-Alpha-D-Mannosyltransferase (Uterus) (EC 2.4.1.38), no gene assigned.
- GDP-mannose + 0.1 (Alpha-D-Mannosyl)2-Beta-D-Mannosyl-Diacetylchitobiosyldiphosphodolichol, Human Uterine Homolog → GDP + H+ + 0.1 (Alpha-D-Mannosyl)3-Beta-D-Mannosyl-Diacetylchitodiphosphodolichol, Human Uterine Homolog in the cytosol. Glycolipid 1, 2-Alpha-D-Mannosyltransferase (Uterus) (EC 2.4.1.131), no gene assigned.
- GDP-mannose + 0.1 (Alpha-D-Mannosyl)3-Beta-D-Mannosyl-Diacetylchitodiphosphodolichol, Human Uterine Homolog → GDP + H+ + 0.1 (Alpha-D-Mannosyl)4-Beta-D-Mannosyl-Diacetylchitobiosyldiphosphodolichol, Human Uterine Homolog in the cytosol. Glycolipid 1, 2-Alpha-D-Mannosyltransferase (Uterus) (EC 2.4.1.131), no gene assigned.
- (Alpha-D-Mannosyl)4-Beta-D-Mannosyl-Diacetylchitobiosyldiphosphodolichol, Human Uterine Homolog [cytosol] → (Alpha-D-Mannosyl)4-Beta-D-Mannosyl-Diacetylchitobiosyldiphosphodolichol, Human Uterine Homolog [endoplasmic reticulum]. Transport of (Alpha-D-Mannosyl)4-Beta-D-Mannosyl-Diacetylchitobiosyldiphosphodolichol Flippase, no gene assigned.
- 0.1 Dolichyl Phosphate D-Mannose, Human Uterine Homolog + 0.1 (Alpha-D-Mannosyl)4-Beta-D-Mannosyl-Diacetylchitobiosyldiphosphodolichol, Human Uterine Homolog → H+ + 0.1 Dolichyl Phosphate + 0.1 (Alpha-D-Mannosyl)5-Beta-D-Mannosyl-Diacetylchitobiosyldiphosphodolichol, Human Uterine Homolog in the endoplasmic reticulum. Dolichol-Phosphate Phosphohydrolase, Human (Uterus) (EC 3.1.3.51), no gene assigned. PMID 11425794.
- H2O + 0.1 Dolichyl Phosphate → Pi + 0.1 Dolichol, Human Uterine Homolog in the endoplasmic reticulum. Dolichyl-Phosphate-Glucose-Glycolipid Alpha-Glucosyltransferase (Uterus), encoded by ALG10.
- 0.1 Dolichol, Human Uterine Homolog [endoplasmic reticulum] ⇌ 0.1 Dolichol, Human Uterine Homolog [cytosol]. Dolichol Diffusion, Human (Uterus) (EC 3.6.1.43), no gene assigned.
- CTP + 0.1 Dolichol, Human Uterine Homolog → CDP + H+ + 0.1 Dolichyl Phosphate in the cytosol. Dolichol Kinase, Human (Uterus) (EC 2.7.1.108), no gene assigned.
- GDP-mannose + 0.1 Dolichyl Phosphate → GDP + 0.1 Dolichyl Phosphate D-Mannose, Human Uterine Homolog in the cytosol. Dolichyl-Phosphate-Mannose-Glycolipid Alpha-Mannosyltransferase (Uterus) (EC 2.4.1.130), encoded by ALG12.
- 0.1 Dolichyl Phosphate D-Mannose, Human Uterine Homolog [cytosol] → 0.1 Dolichyl Phosphate D-Mannose, Human Uterine Homolog [endoplasmic reticulum]. Dolichol-Phosphate Mannose Flippase (Uterus) (EC 3.1.4.48), no gene assigned. PMID 12137737.
- 0.1 Dolichyl Phosphate D-Mannose, Human Uterine Homolog + 0.1 (Alpha-D-Mannosyl)5-Beta-D-Mannosyl-Diacetylchitobiosyldiphosphodolichol, Human Uterine Homolog → H+ + 0.1 Dolichyl Phosphate + 0.1 (Alpha-D-Mannosyl)6-Beta-D-Mannosyl-Diacetylchitobiosyldiphosphodolichol, Human Uterine Homolog in the endoplasmic reticulum. Dolichyl-Phosphate D-Mannosyltransferase (Uterus) (EC 2.4.1.83), encoded by DPM1 and DPM2 and DPM3. PMID 11420690.
- 0.1 Dolichyl Phosphate D-Mannose, Human Uterine Homolog + 0.1 (Alpha-D-Mannosyl)6-Beta-D-Mannosyl-Diacetylchitobiosyldiphosphodolichol, Human Uterine Homolog → H+ + 0.1 Dolichyl Phosphate + 0.1 (Alpha-D-Mannosyl)7-Beta-D-Mannosyl-Diacetylchitobiosyldiphosphodolichol, Human Uterine Homolog in the endoplasmic reticulum. Dolichyl-Phosphate-Mannose-Glycolipid Alpha-Mannosyltransferase (Uterus) (EC 2.4.1.130), encoded by ALG3.
- 0.1 Dolichyl Phosphate D-Mannose, Human Uterine Homolog + 0.1 (Alpha-D-Mannosyl)7-Beta-D-Mannosyl-Diacetylchitobiosyldiphosphodolichol, Human Uterine Homolog → H+ + 0.1 Dolichyl Phosphate + 0.1 (Alpha-D-Mannosyl)8-Beta-D-Mannosyl-Diacetylchitobiosyldiphosphodolichol, Human Uterine Homolog in the endoplasmic reticulum. Dolichyl-Phosphate-Mannose-Glycolipid Alpha-Mannosyltransferase (Uterus) (EC 2.4.1.130), no gene assigned.
- 0.1 Dolichyl Beta-D-Glucosyl Phosphate, Human Uterine Homolog + 0.1 (Alpha-D-Mannosyl)8-Beta-D-Mannosyl-Diacetylchitobiosyldiphosphodolichol, Human Uterine Homolog → H+ + 0.1 Dolichyl Phosphate + 0.1 Alpha-D-Glucosyl-(Alpha-D-Mannosyl)8-Beta-D-Mannosyl-Diacetylchitobiosyldiphosphodolichol, Human Uterine Homolog in the endoplasmic reticulum. Dolichol Phosphate Flippase (Uterus), no gene assigned. PMID 12137737.
- 0.1 Dolichyl Beta-D-Glucosyl Phosphate, Human Uterine Homolog + 0.1 Alpha-D-Glucosyl-(Alpha-D-Mannosyl)8-Beta-D-Mannosyl-Diacetylchitobiosyldiphosphodolichol, Human Uterine Homolog → H+ + 0.1 Dolichyl Phosphate + 0.1 (Alpha-D-Glucosyl)2-(Alpha-D-Mannosyl)8-Beta-D-Mannosyl-Diacetylchitobiosyldiphosphodolichol, Human Uterine Homolog in the endoplasmic reticulum. Dolichyl-Phosphate-Glucose-Glycolipid Alpha-Glucosyltransferase (Uterus) (EC 2.7.1.108), encoded by ALG6. PMID 10359825.
- 0.1 Dolichyl Beta-D-Glucosyl Phosphate, Human Uterine Homolog + 0.1 (Alpha-D-Glucosyl)2-(Alpha-D-Mannosyl)8-Beta-D-Mannosyl-Diacetylchitobiosyldiphosphodolichol, Human Uterine Homolog → H+ + 0.1 Dolichyl Phosphate + 0.1 (Alpha-D-Glucosyl)3-(Alpha-D-Mannosyl)8-Beta-D-Mannosyl-Diacetylchitobiosyldiphosphodolichol, Human Uterine Homolog in the endoplasmic reticulum. Dolichyl-Phosphate-Glucose-Glycolipid Alpha-Glucosyltransferase (Uterus), encoded by ALG8.
- L-asparagine + 0.1 (Alpha-D-Glucosyl)3-(Alpha-D-Mannosyl)8-Beta-D-Mannosyl-Diacetylchitobiosyldiphosphodolichol, Human Uterine Homolog → (alpha-D-Glucosyl)3-(alpha-D-mannosyl)8-beta-D-mannosyl-diacetylchitobiosyl-L-asparagine (protein) + H+ + 0.1 Dolichol Diphosphate, Human Uterine Homolog in the endoplasmic reticulum. Dolichyl-Diphosphooligosaccharide:Protein-L-Asparagine Oligopolysaccharidotransferase (Uterus) (EC 2.4.1.119), encoded by RPN2 and DAD1 and RPN1 and DDOST. PMID 8413235, 9367678.
- H2O + 0.1 Dolichol Diphosphate, Human Uterine Homolog → H+ + Pi + 0.1 Dolichyl Phosphate in the endoplasmic reticulum. Dolichyl-Diphosphate Phosphohydrolase, Human (Uterus) (EC 3.6.1.43), encoded by DOLPP1. PMID 12137737.
- UDP-N-acetylglucosamine + 0.1 Dolichyl Phosphate → UMP + 0.1 N-Acetyl-D-Glucosaminyldiphosphodolichol, Human Uterine Homolog in the cytosol. UDP-GlcNac:Dolichol-Phosphate GlcNac Phosphotransferase (Uterus) (EC 2.7.8.15), encoded by DPAGT1.
- UDP-N-acetylglucosamine + 0.1 N-Acetyl-D-Glucosaminyldiphosphodolichol, Human Uterine Homolog → H+ + UDP + 0.1 N,N-Diacetylchitobiosyldiphosphodolichol, Human Uterine Homolog in the cytosol. UDP-GlcNac:N-Acetyl-D-Glucosaminyl Diphosphodolichol N-Acetyl-D-Glucosaminyltransferase (Uterus) (EC 2.4.1.141), no gene assigned.
- UDP-glucose + 0.1 Dolichyl Phosphate → UDP + 0.1 Dolichyl Beta-D-Glucosyl Phosphate, Human Uterine Homolog in the cytosol. UDPglucose:Dolichyl-Phosphate Beta-D-Glucosyltransferase (Uterus) (EC 2.4.1.117), encoded by ALG5. PMID 10359825, 8280060.
- 0.1 Dolichyl Beta-D-Glucosyl Phosphate, Human Uterine Homolog [cytosol] → 0.1 Dolichyl Beta-D-Glucosyl Phosphate, Human Uterine Homolog [endoplasmic reticulum]. Dolichyl Beta-D-Glucosyl Phosphate Flippase (Uterus), no gene assigned. PMID 12137737.

Genes: GGPS1, FDPS, DHDDS, DOLPP1, ALG10, DOLK, DPAGT1, ALG13, ALG14, ALG1, ALG2, ALG11, DPM1, DPM2, DPM3, ALG3, ALG9, ALG12, ALG5, ALG6, ALG8, ALG10B, RPN2, DAD1, STT3A, RPN1, DDOST, MOGS, GANAB, MAN1A1, MAN1B1, MAN1A2, MGAT1, MAN2A1, MAN2A2, MGAT2, MGAT3, MGAT4B, MGAT5, FUT8, B4GALT1, B4GALT2, B4GALT5, B4GALT3, ST6GAL1, MAN2B2, MAN2B1, MAN2C1, MANBA, AGA, ENGASE, CTSA, NEU3, GLB1, NEU1, GALNS, HEXB, HEXD, HEXA, FUCA2, FUCA1